MetaCyc:L-arginine degradation VI (arginase 2 pathway) in Arabidopsis thaliana
Subsystem of Model Exported from COBRA Toolbox (emilpaulitz/PCM), a genome-scale metabolic model of Arabidopsis thaliana. It holds 3 reactions and 4 genes.

1. (spontaneous)
   L-glutamic ⇌ H2O, water + H+, proton + (S)-1-pyrroline-5-carboxylate  (chloroplast)

2. L-arginine amidinohydrolase, EC 3.5.3.1
   H2O, water + L-Arginine ⇌ L-Ornithine + Urea  (chloroplast)
   Genes: ARGAH2 [At4g08870]
   Note: Imported from aragem model, gpr from Uniprot

3. L-ornithine:2-oxo-acid aminotransferase, EC 2.6.1.13
   alpha-Ketoglutarate, 2-Oxoglutarate + L-Ornithine + H+, proton ⇌ Glutamate + L-glutamic  (chloroplast)
   Genes: GRMZM2G119583_T02.CDS or GRMZM2G119583_T01.CDS or GRMZM2G005973_T01.CDS
   Note: Evidence and GPR from Uniprot or BRENDA

Genes: ARGAH2, GRMZM2G119583_T02.CDS, GRMZM2G119583_T01.CDS, GRMZM2G005973_T01.CDS